Ether lipid metabolism in Homo sapiens
Subsystem of blankName (saracardoso/Metabolic_Models), a genome-scale metabolic model of Homo sapiens. It holds 8 reactions and 40 genes.

reaction | equation | compartment | EC | gene rule | PMID
MAR07598 | 2-acyl-1-alkyl-sn-glycero-3-phosphate + H2O => 1-alkyl-2-acylglycerol + Pi | cytosol | 3.1.3.4 | PLPP1 or LPIN2 or PLPPR2 or PLPPR4 or PLPPR3 or LPIN3 or LPIN1 or PLPP2 or PLPP5 or PLPP3 or PLPP4 | - Closed in the default model.
MAR07600 | 1-alkyl-2-acylglycerol + CDP-choline => 1-radyl-2-acyl-sn-glycero-3-phosphocholine + CMP + H+ | cytosol | 2.7.8.2 | CHPT1 or CEPT1 | - Closed in the default model.
MAR07615 | 1-radyl-2-acyl-sn-glycero-3-phosphocholine + H2O => 1-organyl-2-lyso-sn-glycero-3-phosphocholine + H+ + fatty acid pool | cytosol | 3.1.1.4 | PLA2G10 or PLA2G3 or PLA2G4C or PLA2G4A or PLA2G2D or PLA2G12A or PLA2G5 or PLA2G12B or PLA2G2F or PLA2G4D or PLB1 or PLA2G4F or JMJD7-PLA2G4B or PLA2G1B or PLAAT3 or PLA2G6 or PLA2G2C or PLA2G4E or PLA2G2A or PLA2G2E or PLA2G4B | - Closed in the default model.
MAR07614 | 1-organyl-2-lyso-sn-glycero-3-phosphocholine + acyl-CoA pool => 1-radyl-2-acyl-sn-glycero-3-phosphocholine + CoA | cytosol | 2.3.1.23 | LPCAT2 or LPCAT3 or LPCAT1 or LPCAT4 | - Closed in the default model.
MAR07610 | 1-alkyl-2-acetyl-sn-glycerol + CDP-choline <=> 2-acetyl-1-alkyl-sn-glycero-3-phosphocholine + CMP + H+ | cytosol | 2.7.8.2 | CHPT1 or CEPT1 | -
MAR10061: fatty acyl-CoA reduction | 2 H+ + 2 NADPH + acyl-CoA pool => CoA + 2 NADP+ + Hydroxy Alkyl Chain | peroxisome | - | FAR2 or FAR1 | -
MAR07602 | 1-(1-alkenyl)-sn-glycero-3-phosphoethanolamine + acyl-CoA pool => CoA + O-1-alk-1-enyl-2-acyl-sn-glycero-3-phosphoethanolamine | cytosol | 2.3.1.23 | LPCAT2 or LPCAT3 or LPCAT1 or LPCAT4 | - Closed in the default model.
MAR07603 | H2O + O-1-alk-1-enyl-2-acyl-sn-glycero-3-phosphoethanolamine => 1-(1-alkenyl)-sn-glycero-3-phosphoethanolamine + H+ + fatty acid pool | cytosol | 3.1.1.4 | PLA2G10 or PLA2G3 or PLA2G4C or PLA2G4A or PLA2G2D or PLA2G12A or PLA2G5 or PLA2G12B or PLA2G2F or PLA2G4D or PLB1 or PLA2G4F or JMJD7-PLA2G4B or PLA2G1B or PLAAT3 or PLA2G6 or PLA2G2C or PLA2G4E or PLA2G2A or PLA2G2E or PLA2G4B | - Closed in the default model.

Genes: PLPP1, LPIN2, PLPPR2, PLPPR4, PLPPR3, LPIN3, LPIN1, PLPP2, PLPP5, PLPP3, PLPP4, CHPT1, CEPT1, LPCAT2, LPCAT3, LPCAT1, LPCAT4, PLA2G10, PLA2G3, PLA2G4C, PLA2G4A, PLA2G2D, PLA2G12A, PLA2G5, PLA2G12B, PLA2G2F, PLA2G4D, PLB1, PLA2G4F, JMJD7-PLA2G4B, PLA2G1B, PLAAT3, PLA2G6, PLA2G2C, PLA2G4E, PLA2G2A, PLA2G2E, PLA2G4B, FAR2, FAR1